Folate biosynthesis in Niastella koreensis
Subsystem of 354356.0 (lanl/friendlyNets), a genome-scale metabolic model of Niastella koreensis. It holds 14 reactions and 18 genes.
The model file names no subsystems; reactions are grouped by the subsystem or pathway that their identifiers have in BiGG, VMH, KEGG or MetaCyc, so a group may be only a fragment of its pathway.

1. chorismate:L-glutamine aminotransferase, EC 2.6.1.85
   L-Glutamine + Chorismate <-> L-Glutamate + ADC  (cytosol)
   Genes: WP_049815624.1 or WP_014216669.1

2. 7,8-dihydropteroate:L-glutamate ligase (ADP-forming), EC 6.3.2.12, 6.3.2.17
   ATP + L-Glutamate + Dihydropteroate -> ADP + Phosphate + H+ + Dihydrofolate  (cytosol)
   Genes: WP_014218356.1 and WP_014218356.1

3. Tetrahydrofolate:L-glutamate gamma-ligase (ADP-forming), EC 6.3.2.17
   ATP + L-Glutamate + Tetrahydrofolate -> THF-L-glutamate + ADP + Phosphate + H+  (cytosol)
   Genes: WP_014218356.1

4. 4-amino-4-deoxychorismate pyruvate-lyase, EC 4.1.3.38
   ADC -> Pyruvate + H+ + ABEE  (cytosol)
   Genes: WP_014221223.1

5. 2-amino-4-hydroxy-6-hydroxymethyl-7,8-dihydropteridine-diphosphate:4-aminobenzoate 2-amino-4-hydroxydihydropteridine-6-methenyltransferase, EC 2.5.1.15
   ABEE + 2-Amino-4-hydroxy-6-hydroxymethyl-7-8-dihydropteridinediphosphate -> PPi + H+ + Dihydropteroate  (cytosol)
   Genes: WP_014218287.1 or WP_041347988.1 or WP_041346337.1

6. 2-amino-4-hydroxy-6-hydroxymethyl-7,8-dihydropteridine:4-aminobenzoate 2-amino-4-hydroxydihydropteridine-6-methenyltransferase, EC 2.5.1.15
   ABEE + 6-hydroxymethyl dihydropterin <-> H2O + Dihydropteroate  (cytosol)
   Genes: WP_014218287.1 or WP_041347988.1 or WP_041346337.1

7. GTP 8,9-hydrolase, EC 3.5.4.16
   H2O + GTP -> Formamidopyrimidine nucleoside triphosphate  (cytosol)
   Genes: WP_242675509.1 or WP_242675495.1 or WP_014217542.1

8. formamidopyrimidine nucleoside triphosphate amidohydrolase, EC 3.5.4.16
   Formamidopyrimidine nucleoside triphosphate + H2O <-> 2,5-Diaminopyrimidine nucleoside triphosphate + Formate + H+  (cytosol)
   Genes: WP_242675509.1 or WP_242675495.1 or WP_014217542.1

9. 2,5-Diaminopyrimidine nucleoside triphosphate mutase, EC 3.5.4.16
   2,5-Diaminopyrimidine nucleoside triphosphate <-> 2,5-Diamino-6-(5'-triphosphoryl-3',4'-trihydroxy-2'-oxopentyl)- amino-4-oxopyrimidine  (cytosol)
   Genes: WP_242675509.1 or WP_242675495.1 or WP_014217542.1 or WP_014223155.1

10. 2-Amino-4-hydroxy-6-(erythro-1,2,3-trihydroxypropyl) dihydropteridine triphosphate hydrolase, EC 3.5.4.16
   2,5-Diamino-6-(5'-triphosphoryl-3',4'-trihydroxy-2'-oxopentyl)- amino-4-oxopyrimidine -> 7,8-Dihydroneopterin 3'-triphosphate + H2O  (cytosol)
   Genes: WP_242675509.1 or WP_242675495.1 or WP_014217542.1 or WP_014221630.1

11. 2-amino-4-hydroxy-6-(erythro-1,2,3-trihydroxypropyl) dihydropteridine triphosphate lyase, EC 4.2.3.12
   7,8-Dihydroneopterin 3'-triphosphate <-> 6-Pyruvoyltetrahydropterin + Triphosphate  (cytosol)
   Genes: WP_014221230.1 or WP_014221229.1

12. 2-Amino-4-hydroxy-6-(erythro-1,2,3-trihydroxypropyl) dihydropteridine triphosphate phosphohydrolase (alkaline optimum), EC 3.1.3.1
   3 H2O + 7,8-Dihydroneopterin 3'-triphosphate -> Dihydroneopterin + 3 Phosphate + 3 H+  (cytosol)
   Genes: WP_014217651.1 or WP_041347152.1 or WP_014220781.1 or WP_014219755.1

13. 2-amino-4-hydroxy-6-(D-erythro-1,2,3-trihydroxypropyl)-7,8-dihydropteridine glycolaldehyde-lyase, EC 4.1.2.25
   Dihydroneopterin -> Glycolaldehyde + 6-hydroxymethyl dihydropterin  (cytosol)

14. ATP:2-amino-4-hydroxy-6-hydroxymethyl-7,8-dihydropteridine 6'-pyrophosphotransferase, EC 2.7.6.3
   6-hydroxymethyl dihydropterin + ATP -> AMP + H+ + 2-Amino-4-hydroxy-6-hydroxymethyl-7-8-dihydropteridinediphosphate  (cytosol)
   Genes: WP_041347988.1 or WP_041346337.1